A KEGG organism pathway
Organism: Apis florea (little honeybee) (Eukaryotes > Animals > Insects > Hymenoptera)
Genes are placed on KEGG's reference pathway by orthology. The organism may not use every step.

[Reaction sequence 1]
1) Glycine => 5-Aminolevulinate. Succinyl-CoA + Glycine <=> 5-Aminolevulinate + CoA + CO2 (R00830, EC 2.3.1.37). Catalysed by 5-aminolevulinate synthase: Alas (100867695).
2) 5-Aminolevulinate => Porphobilinogen. 2 5-Aminolevulinate <=> Porphobilinogen + 2 H2O (R00036, EC 4.2.1.24). Catalysed by porphobilinogen synthase: Pbgs (100870126).
3) Porphobilinogen => Hydroxymethylbilane. 4 Porphobilinogen + H2O <=> Hydroxymethylbilane + 4 Ammonia (R00084, EC 2.5.1.61). Catalysed by hydroxymethylbilane synthase: l(3)02640 (100868977).
4) Hydroxymethylbilane => Uroporphyrinogen III. Hydroxymethylbilane <=> Uroporphyrinogen III + H2O (R03165, EC 4.2.1.75). Catalysed by uroporphyrinogen-III synthase: Uros1 (100871197).
5) Uroporphyrinogen III => Coproporphyrinogen III. Uroporphyrinogen III <=> Coproporphyrinogen III + 4 CO2 (R03197, EC 4.1.1.37). Catalysed by uroporphyrinogen decarboxylase: Urod (100865886).
6) Coproporphyrinogen III => Protoporphyrinogen IX. Coproporphyrinogen III + Oxygen <=> Protoporphyrinogen IX + 2 CO2 + 2 H2O (R03220, EC 1.3.3.3). Catalysed by coproporphyrinogen III oxidase: Coprox (100868957).
7) Protoporphyrinogen IX => Protoporphyrin. Protoporphyrinogen IX + 3 Oxygen <=> Protoporphyrin + 3 Hydrogen peroxide (R03222, EC 1.3.3.4). Catalysed by protoporphyrinogen/coproporphyrinogen III oxidase: Ppox (100871722).
8) Protoporphyrin => Heme. Protoporphyrin + Fe2+ <=> Heme + 2 H+ (R00310, EC 4.98.1.1). Catalysed by protoporphyrin/coproporphyrin ferrochelatase: FeCH (100866776).

[Reaction sequence 2 (genes listed for only part of it)]
1) 4-Hydroxybenzoate + all-trans-Polyprenyl diphosphate => 4-Hydroxy-3-polyprenylbenzoate. all-trans-Polyprenyl diphosphate + 4-Hydroxybenzoate <=> 4-Hydroxy-3-polyprenylbenzoate + Diphosphate (R05000, EC 2.5.1.39). Catalysed by 4-hydroxybenzoate polyprenyltransferase: Coq2 (100869947).
2) 4-Hydroxy-3-polyprenylbenzoate => 3,4-Dihydroxy-5-polyprenylbenzoate. 4-Hydroxy-3-polyprenylbenzoate + 2 Reduced [2Fe-2S] ferredoxin + Oxygen + 2 H+ <=> 3,4-Dihydroxy-5-polyprenylbenzoate + 2 Oxidized [2Fe-2S] ferredoxin + H2O (R08770, EC 1.14.15.45). Catalysed by 4-hydroxy-3-polyprenylbenzoate 5-hydroxylase / 2-methoxy-6-polyprenylphenol 4-hydroxylase: Coq6 (100872344).
3) 3,4-Dihydroxy-5-polyprenylbenzoate => 3-Methoxy-4-hydroxy-5-polyprenylbenzoate. 3,4-Dihydroxy-5-polyprenylbenzoate + S-Adenosyl-L-methionine <=> 3-Methoxy-4-hydroxy-5-polyprenylbenzoate + S-Adenosyl-L-homocysteine (R08771, EC 2.1.1.114). Catalysed by polyprenyldihydroxybenzoate methyltransferase / 3-demethylubiquinol 3-O-methyltransferase: Coq3 (100864667).
4) 3-Methoxy-4-hydroxy-5-polyprenylbenzoate => 2-Polyprenyl-6-methoxyphenol. 3-Methoxy-4-hydroxy-5-polyprenylbenzoate <=> 2-Polyprenyl-6-methoxyphenol + CO2 (R08772, EC 4.1.1.130). Catalysed by 4-hydroxy-3-methoxy-5-polyprenylbenzoate decarboxylase: 100870106.
5) 2-Polyprenyl-6-methoxyphenol => 2-Methoxy-6-all-trans-polyprenyl-1,4-benzoquinol. 2-Polyprenyl-6-methoxyphenol + 2 Reduced [2Fe-2S] ferredoxin + Oxygen + 2 H+ <=> 2-Methoxy-6-all-trans-polyprenyl-1,4-benzoquinol + 2 Oxidized [2Fe-2S] ferredoxin + H2O (R13426, EC 1.14.15.46). Catalysed by 4-hydroxy-3-polyprenylbenzoate 5-hydroxylase / 2-methoxy-6-polyprenylphenol 4-hydroxylase: Coq6.
6) 2-Methoxy-6-all-trans-polyprenyl-1,4-benzoquinol => 5-Methoxy-2-methyl-3-(all-trans-polyprenyl)benzene-1,4-diol. S-Adenosyl-L-methionine + 2-Methoxy-6-all-trans-polyprenyl-1,4-benzoquinol <=> S-Adenosyl-L-homocysteine + 5-Methoxy-2-methyl-3-(all-trans-polyprenyl)benzene-1,4-diol (R09737, EC 2.1.1.201). Catalysed by 2-methoxy-6-polyprenyl-1,4-benzoquinol methylase: Coq5 (100869874).
7) 5-Methoxy-2-methyl-3-(all-trans-polyprenyl)benzene-1,4-diol => 2-Polyprenyl-3-methyl-6-methoxy-1,4-benzoquinone. Reaction R13456. No gene is listed for this step.
8) 2-Polyprenyl-3-methyl-6-methoxy-1,4-benzoquinone => 2-Polyprenyl-3-methyl-5-hydroxy-6-methoxy-1,4-benzoquinone. 2-Polyprenyl-3-methyl-6-methoxy-1,4-benzoquinone + NADH + Oxygen <=> 2-Polyprenyl-3-methyl-5-hydroxy-6-methoxy-1,4-benzoquinone + NAD+ + H2O (R13408, EC 1.14.13.253). Catalysed by 3-demethoxyubiquinone 3-hydroxylase (NADH): Coq7 (100864727).
9) 2-Polyprenyl-3-methyl-5-hydroxy-6-methoxy-1,4-benzoquinone => Ubiquinone. 2-Polyprenyl-3-methyl-5-hydroxy-6-methoxy-1,4-benzoquinone + S-Adenosyl-L-methionine <=> Ubiquinone + S-Adenosyl-L-homocysteine (R08781, EC 2.1.1.64). Catalysed by polyprenyldihydroxybenzoate methyltransferase / 3-demethylubiquinol 3-O-methyltransferase: Coq3.

[Reaction sequence 3]
1) IMP => N6-(1,2-Dicarboxyethyl)-AMP. GTP + IMP + L-Aspartate <=> GDP + Orthophosphate + N6-(1,2-Dicarboxyethyl)-AMP (R01135, EC 6.3.4.4). Catalysed by adenylosuccinate synthase: Adss (100870758).
2) N6-(1,2-Dicarboxyethyl)-AMP => AMP. N6-(1,2-Dicarboxyethyl)-AMP <=> Fumarate + AMP (R01083, EC 4.3.2.2). Catalysed by adenylosuccinate lyase: Adsl (100867208).
3) AMP => ADP. ATP + AMP <=> 2 ADP (R00127, EC 2.7.4.3). Catalysed by adenylate kinase: 100864535, Ak2 (100865413), Ak1 (100871023), 105735186; adenylate kinase: Ak6 (100871031). Alternatively: Nucleoside triphosphate + AMP <=> NDP + ADP (R00333, EC 2.7.4.10). Catalysed by nucleoside-triphosphate--adenylate kinase: Ak3 (100864109).
4) ADP => ATP. ATP + NDP <=> ADP + Nucleoside triphosphate (R00331, EC 2.7.4.6). Catalysed by nucleoside-diphosphate kinase: awd (100868209), 100871015, nmdyn-D7 (100872897).

[Reaction sequence 4]
1) UMP <=> UDP. ATP + UMP <=> ADP + UDP (R00158, EC 2.7.4.14). Catalysed by UMP-CMP kinase: Dak1 (100866106).
2) UDP <=> UTP. ATP + UDP <=> ADP + UTP (R00156, EC 2.7.4.6). Catalysed by nucleoside-diphosphate kinase: awd, 100871015, nmdyn-D7.
3) UTP => CTP. ATP + UTP + Ammonia <=> ADP + Orthophosphate + CTP (R00571, EC 6.3.4.2). Catalysed by CTP synthase: Ctps (100868667). Alternatively: ATP + UTP + L-Glutamine + H2O <=> ADP + Orthophosphate + CTP + L-Glutamate (R00573, EC 6.3.4.2). Catalysed by CTP synthase: Ctps.
4) CTP <=> CDP. ATP + CDP <=> ADP + CTP (R00570, EC 2.7.4.6). Catalysed by nucleoside-diphosphate kinase: awd, 100871015, nmdyn-D7.

[Reaction sequence 5]
1) Tetrahydrofolate => 5,10-Methylenetetrahydrofolate. 5,10-Methylenetetrahydrofolate + Glycine + H2O <=> Tetrahydrofolate + L-Serine (R00945, EC 2.1.2.1). Catalysed by glycine hydroxymethyltransferase: Shmt (100868432).
2) 5,10-Methylenetetrahydrofolate <=> 5,10-Methenyltetrahydrofolate. 5,10-Methylenetetrahydrofolate + NADP+ <=> 5,10-Methenyltetrahydrofolate + NADPH (R01220, EC 1.5.1.5). Catalysed by methylenetetrahydrofolate dehydrogenase (NADP+) / methenyltetrahydrofolate cyclohydrolase / formyltetrahydrofolate synthetase: pug (100865515). Alternatively: 5,10-Methylenetetrahydrofolate + NAD+ <=> 5,10-Methenyltetrahydrofolate + NADH (R01218, EC 1.5.1.15). Catalysed by methylenetetrahydrofolate dehydrogenase(NAD+) / 5,10-methenyltetrahydrofolate cyclohydrolase: 105734756.
3) 5,10-Methenyltetrahydrofolate <=> 10-Formyltetrahydrofolate. 5,10-Methenyltetrahydrofolate + H2O <=> 10-Formyltetrahydrofolate + H+ (R01655, EC 3.5.4.9). Catalysed by methylenetetrahydrofolate dehydrogenase (NADP+) / methenyltetrahydrofolate cyclohydrolase / formyltetrahydrofolate synthetase: pug; methylenetetrahydrofolate dehydrogenase(NAD+) / 5,10-methenyltetrahydrofolate cyclohydrolase: 105734756.
4) 10-Formyltetrahydrofolate => Tetrahydrofolate. Tetrahydrofolate + Formate + ATP <=> ADP + Orthophosphate + 10-Formyltetrahydrofolate (R00943, EC 6.3.4.3). Catalysed by methylenetetrahydrofolate dehydrogenase (NADP+) / methenyltetrahydrofolate cyclohydrolase / formyltetrahydrofolate synthetase: pug.

[Reaction sequence 6]
1) Pantothenate => D-4'-Phosphopantothenate. ATP + Pantothenate <=> ADP + D-4'-Phosphopantothenate (R03018, EC 2.7.1.33). Catalysed by type II pantothenate kinase: fbl (100867333).
2) D-4'-Phosphopantothenate => (R)-4'-Phosphopantothenoyl-L-cysteine. ATP + D-4'-Phosphopantothenate + L-Cysteine <=> AMP + Diphosphate + (R)-4'-Phosphopantothenoyl-L-cysteine (R04230, EC 6.3.2.51). Catalysed by phosphopantothenate---cysteine ligase (ATP): Ppcs (100863629).
3) (R)-4'-Phosphopantothenoyl-L-cysteine => Pantetheine 4'-phosphate. (R)-4'-Phosphopantothenoyl-L-cysteine <=> Pantetheine 4'-phosphate + CO2 (R03269, EC 4.1.1.36). Catalysed by phosphopantothenoylcysteine decarboxylase: Ppcdc (100863796).
4) Pantetheine 4'-phosphate => Dephospho-CoA. ATP + Pantetheine 4'-phosphate <=> Diphosphate + Dephospho-CoA (R03035, EC 2.7.7.3). Catalysed by phosphopantetheine adenylyltransferase / dephospho-CoA kinase: Ppat-Dpck (100867159).
5) Dephospho-CoA => CoA. ATP + Dephospho-CoA <=> ADP + CoA (R00130, EC 2.7.1.24). Catalysed by phosphopantetheine adenylyltransferase / dephospho-CoA kinase: Ppat-Dpck.

[Reaction sequence 7]
1) GTP => (8S)-3',8-Cyclo-7,8-dihydroguanosine 5'-triphosphate. GTP + S-Adenosyl-L-methionine + Reduced acceptor <=> (8S)-3',8-Cyclo-7,8-dihydroguanosine 5'-triphosphate + 5'-Deoxyadenosine + L-Methionine + Acceptor (R09394, EC 4.1.99.22). Catalysed by GTP 3',8-cyclase / cyclic pyranopterin monophosphate synthase: Mocs1 (100864494).
2) (8S)-3',8-Cyclo-7,8-dihydroguanosine 5'-triphosphate => Precursor Z. (8S)-3',8-Cyclo-7,8-dihydroguanosine 5'-triphosphate + H2O <=> Precursor Z + Diphosphate (R11372, EC 4.6.1.17). Catalysed by GTP 3',8-cyclase / cyclic pyranopterin monophosphate synthase: Mocs1.
3) Precursor Z => Molybdopterin. Precursor Z + 2 Thiocarboxy-[sulfur-carrier protein] <=> Molybdopterin + 2 Sulfur-carrier protein (R09395, EC 2.8.1.12). Catalysed by molybdopterin synthase catalytic subunit: 100868380.
4) Molybdopterin => Adenylated molybdopterin. ATP + Molybdopterin <=> Diphosphate + Adenylated molybdopterin (R09726, EC 2.7.7.75). Catalysed by gephyrin: cin (100865715).
5) Adenylated molybdopterin => Molybdoenzyme molybdenum cofactor. Adenylated molybdopterin + Molybdate <=> Molybdoenzyme molybdenum cofactor + AMP + H2O (R09735, EC 2.10.1.1). Catalysed by gephyrin: cin.

[Reaction sequence 8]
1) Octanoyl-[acp] => [Glycine cleavage system H]-N6-octanoyl-L-lysine. Octanoyl-[acp] + Glycine cleavage system H <=> [Glycine cleavage system H]-N6-octanoyl-L-lysine + Acyl-carrier protein (R12428, EC 2.3.1.181). Catalysed by lipoyl(octanoyl) transferase 2: Lipt2 (105736631).
2) [Glycine cleavage system H]-N6-octanoyl-L-lysine => Dihydrolipoylprotein. [Glycine cleavage system H]-N6-octanoyl-L-lysine + [Fe-S] cluster scaffold protein carrying a [4Fe-4S]2+ cluster + 2 S-Adenosyl-L-methionine + 2 Reduced [2Fe-2S] ferredoxin + 8 H+ <=> Dihydrolipoylprotein + [Fe-S] cluster scaffold protein + 2 Hydrogen sulfide + 4 Fe2+ + 2 L-Methionine + 2 5'-Deoxyadenosine + 2 Oxidized [2Fe-2S] ferredoxin (R12424, EC 2.8.1.8). Catalysed by lipoyl synthase: Las (100868424).
3) Dihydrolipoylprotein => Enzyme N6-(dihydrolipoyl)lysine. Dihydrolipoylprotein + Lipoyl-carrier protein E2 <=> Glycine cleavage system H + Enzyme N6-(dihydrolipoyl)lysine (R12432, EC 2.3.1.204). Catalysed by lipoyltransferase 1: Lipt1 (100869896).

[Reaction sequence 9]
1) L-Glutamate => gamma-L-Glutamyl-L-cysteine. ATP + L-Glutamate + L-Cysteine <=> ADP + Orthophosphate + gamma-L-Glutamyl-L-cysteine (R00894, EC 6.3.2.2). Catalysed by glutamate---cysteine ligase catalytic subunit: Gclc (100871896); glutamate---cysteine ligase regulatory subunit: Gclm (100869548).
2) gamma-L-Glutamyl-L-cysteine => Glutathione. ATP + gamma-L-Glutamyl-L-cysteine + Glycine <=> ADP + Orthophosphate + Glutathione (R00497, EC 6.3.2.3). Catalysed by glutathione synthase: 100869617, 100870491.

[Reaction sequence 10 (genes listed for only part of it)]
1) D-Glucose 1-phosphate => UDP-glucose. UTP + D-Glucose 1-phosphate <=> Diphosphate + UDP-glucose (R00289, EC 2.7.7.9). Catalysed by UTP--glucose-1-phosphate uridylyltransferase: UGP (100870024).
2) UDP-glucose => UDP-glucuronate. UDP-glucose + H2O + 2 NAD+ <=> UDP-glucuronate + 2 NADH + 2 H+ (R00286, EC 1.1.1.22). Catalysed by UDPglucose 6-dehydrogenase: sgl (100867041).
3) UDP-glucuronate => beta-D-Glucuronoside. UDP-glucuronate + ROH <=> UDP + beta-D-Glucuronoside (R01383, EC 2.4.1.17). Catalysed by glucuronosyltransferase: 100865194, 100866154, 100867731, 100870046, 100870565, 100870733, 100870857, 100871149.
4) beta-D-Glucuronoside => D-Glucuronate. H2O + beta-D-Glucuronoside <=> D-Glucuronate + Alcohol (R01478, EC 3.2.1.31). Catalysed by beta-glucuronidase: 100871110.
5) D-Glucuronate => L-Gulonate. L-Gulonate + NADP+ <=> D-Glucuronate + NADPH + H+ (R01481, EC 1.1.1.2). Catalysed by alcohol dehydrogenase (NADP+): LOC100870516 (100870516), LOC100872254 (100872254).
6) L-Gulonate => L-Gulono-1,4-lactone. L-Gulono-1,4-lactone + H2O <=> L-Gulonate (R02933, EC 3.1.1.17). Catalysed by gluconolactonase: LOC100872814 (100872814), LOC100872933 (100872933).
7) L-Gulono-1,4-lactone => Ascorbate. Reaction R03184 then R00647 or R10053. No gene is listed for this step.

[Reaction sequence 11]
1) L-Glutamine => Carbamoyl phosphate. 2 ATP + L-Glutamine + HCO3- + H2O <=> 2 ADP + Orthophosphate + L-Glutamate + Carbamoyl phosphate (R00575, EC 6.3.5.5). Catalysed by carbamoyl-phosphate synthase / aspartate carbamoyltransferase / dihydroorotase: rudimentary (100866160).
2) Carbamoyl phosphate => N-Carbamoyl-L-aspartate. Carbamoyl phosphate + L-Aspartate <=> Orthophosphate + N-Carbamoyl-L-aspartate (R01397, EC 2.1.3.2). Catalysed by carbamoyl-phosphate synthase / aspartate carbamoyltransferase / dihydroorotase: rudimentary.
3) N-Carbamoyl-L-aspartate => (S)-Dihydroorotate. (S)-Dihydroorotate + H2O <=> N-Carbamoyl-L-aspartate (R01993, EC 3.5.2.3). Catalysed by carbamoyl-phosphate synthase / aspartate carbamoyltransferase / dihydroorotase: rudimentary.
4) (S)-Dihydroorotate => Orotate. (S)-Dihydroorotate + Quinone <=> Orotate + Hydroquinone (R01868, EC 1.3.5.2). Catalysed by dihydroorotate dehydrogenase: Dhod (100872068).
5) Orotate + 5-Phospho-alpha-D-ribose 1-diphosphate => Orotidine 5'-phosphate. Orotidine 5'-phosphate + Diphosphate <=> Orotate + 5-Phospho-alpha-D-ribose 1-diphosphate (R01870, EC 2.4.2.10). Catalysed by uridine monophosphate synthetase: r-l (100872888).
6) Orotidine 5'-phosphate => UMP. Orotidine 5'-phosphate <=> UMP + CO2 (R00965, EC 4.1.1.23). Catalysed by uridine monophosphate synthetase: r-l.

[Reaction sequence 12 (genes listed for only part of it)]
1) L-Glutamyl-tRNA(Glu) => (S)-4-Amino-5-oxopentanoate. Reaction R04109. No gene is listed for this step.
2) (S)-4-Amino-5-oxopentanoate => 5-Aminolevulinate. Reaction R02272. No gene is listed for this step.
3) 5-Aminolevulinate => Porphobilinogen. Reaction R00036 (Pbgs), as in step 2 of reaction sequence 1.
4) Porphobilinogen => Hydroxymethylbilane. Reaction R00084 (l(3)02640), as in step 3 of reaction sequence 1.
5) Hydroxymethylbilane => Uroporphyrinogen III. Reaction R03165 (Uros1), as in step 4 of reaction sequence 1.
6) Uroporphyrinogen III => Coproporphyrinogen III. Reaction R03197 (Urod), as in step 5 of reaction sequence 1.
7) Coproporphyrinogen III => Coproporphyrin III. Coproporphyrinogen III + 3 Oxygen <=> Coproporphyrin III + 3 Hydrogen peroxide (R04178, EC 1.3.3.15). Catalysed by protoporphyrinogen/coproporphyrinogen III oxidase: Ppox.
8) Coproporphyrin III => Fe-coproporphyrin III. Fe-coproporphyrin III + 2 H+ <=> Coproporphyrin III + Fe2+ (R11329, EC 4.99.1.9). Catalysed by protoporphyrin/coproporphyrin ferrochelatase: FeCH.
9) Fe-coproporphyrin III => Heme. Reaction R11522. No gene is listed for this step.

[Reaction sequence 13]
1) Octanoyl-[acp] => [Lipoyl-carrier protein E2]-N6-octanoyl-L-lysine. Octanoyl-[acp] + Lipoyl-carrier protein E2 <=> [Lipoyl-carrier protein E2]-N6-octanoyl-L-lysine + Acyl-carrier protein (R12427, EC 2.3.1.181). Catalysed by lipoyltransferase 1: Lipt1.
2) [Lipoyl-carrier protein E2]-N6-octanoyl-L-lysine => Enzyme N6-(dihydrolipoyl)lysine. [Lipoyl-carrier protein E2]-N6-octanoyl-L-lysine + [Fe-S] cluster scaffold protein carrying a [4Fe-4S]2+ cluster + 2 S-Adenosyl-L-methionine + 2 Reduced [2Fe-2S] ferredoxin + 8 H+ <=> Enzyme N6-(dihydrolipoyl)lysine + [Fe-S] cluster scaffold protein + 2 Hydrogen sulfide + 4 Fe2+ + 2 L-Methionine + 2 5'-Deoxyadenosine + 2 Oxidized [2Fe-2S] ferredoxin (R12423, EC 2.8.1.8). Catalysed by lipoyl synthase: Las.
3) From the substrate of step 1: Octanoyl-[acp] => [Glycine cleavage system H]-N6-octanoyl-L-lysine. Reaction R12428 (Lipt2), as in step 1 of reaction sequence 8.
4) [Glycine cleavage system H]-N6-octanoyl-L-lysine => Dihydrolipoylprotein. Reaction R12424 (Las), as in step 2 of reaction sequence 8.

[Further reactions]
* L-Glutamate => L-Glutamyl-tRNA(Glu). tRNA(Glu) + L-Glutamate + ATP <=> L-Glutamyl-tRNA(Glu) + Diphosphate + AMP (R05578, EC 6.1.1.17). Catalysed by glutamyl-tRNA synthetase: GluRS-m (105735197); bifunctional glutamyl/prolyl-tRNA synthetase: GluProRS (100869011).
* Malonyl-[acp] methyl ester => 3-Ketoglutaryl-[acp] methyl ester. Malonyl-[acp] methyl ester + Malonyl-[acyl-carrier protein] <=> 3-Ketoglutaryl-[acp] methyl ester + CO2 + Acyl-carrier protein (R10115, EC 2.3.1.179). Catalysed by 3-oxoacyl-[acyl-carrier-protein] synthase II: 100868272.
* Glutaryl-[acp] methyl ester => 3-Ketopimeloyl-[acp] methyl ester. Glutaryl-[acp] methyl ester + Malonyl-[acyl-carrier protein] <=> 3-Ketopimeloyl-[acp] methyl ester + CO2 + Acyl-carrier protein (R10119, EC 2.3.1.179). Catalysed by 3-oxoacyl-[acyl-carrier-protein] synthase II: 100868272.
* Riboflavin => FMN. ATP + Riboflavin <=> ADP + FMN (R00549, EC 2.7.1.26). Catalysed by riboflavin kinase: Rfk (100871770).
* FMN => FAD. ATP + FMN <=> Diphosphate + FAD (R00161, EC 2.7.7.2). Catalysed by FAD synthetase: 100865948, 100866777.
* 5-Methoxy-2-methyl-3-(all-trans-polyprenyl)benzene-1,4-diol => 3-Demethylubiquinol. 5-Methoxy-2-methyl-3-(all-trans-polyprenyl)benzene-1,4-diol + Reduced acceptor + Oxygen <=> 3-Demethylubiquinol + Acceptor + H2O (R12067, EC 1.14.99.60). Catalysed by 3-demethoxyubiquinol 3-hydroxylase: Coq7.
* Cob(II)yrinate a,c diamide => Adenosyl cobyrinate a,c diamide. 2 ATP + 2 Cob(II)yrinate a,c diamide + [Reduced NADPH---hemoprotein reductase] <=> 2 Triphosphate + 2 Adenosyl cobyrinate a,c diamide + [Oxidized NADPH---hemoprotein reductase] (R12184, EC 2.5.1.17). Catalysed by cob(I)alamin adenosyltransferase: 100870744.
* L-Tryptophan => L-Formylkynurenine. L-Tryptophan + Oxygen <=> L-Formylkynurenine (R00678, EC 1.13.11.11). Catalysed by tryptophan 2,3-dioxygenase: vermilion (100866052).
* L-Formylkynurenine => L-Kynurenine. L-Formylkynurenine + H2O <=> Formate + L-Kynurenine (R01959, EC 3.5.1.9). Catalysed by arylformamidase: KFase (100869145).
* L-Kynurenine => 3-Hydroxy-L-kynurenine. L-Kynurenine + Oxygen + NADPH + H+ <=> 3-Hydroxy-L-kynurenine + NADP+ + H2O (R01960, EC 1.14.13.9). Catalysed by kynurenine 3-monooxygenase: cn (100868537).
* Deamino-NAD+ => NAD+. ATP + Deamino-NAD+ + L-Glutamine + H2O <=> AMP + Diphosphate + NAD+ + L-Glutamate (R00257, EC 6.3.5.1). Catalysed by NAD+ synthase (glutamine-hydrolysing): Nadsyn (100872325).
* D-Fructose 6-phosphate => D-Mannose 6-phosphate. D-Mannose 6-phosphate <=> D-Fructose 6-phosphate (R00772, EC 5.3.1.8). Catalysed by mannose-6-phosphate isomerase: Mpi (100864840).
* D-Mannose 6-phosphate <=> D-Mannose 1-phosphate (R01818, EC 5.4.2.8). Catalysed by phosphomannomutase: Pmm2 (100868304).
* D-Mannose 1-phosphate => GDP-mannose. GTP + D-Mannose 1-phosphate <=> Diphosphate + GDP-mannose (R00885, EC 2.7.7.13). Catalysed by mannose-1-phosphate guanylyltransferase: Gmppa (100864295), Gmppb (100864633).
* Dihydropteroate => Dihydrofolate. ATP + Dihydropteroate + L-Glutamate <=> ADP + Orthophosphate + Dihydrofolate (R02237, EC 6.3.2.17). Catalysed by folylpolyglutamate synthase: Fpgs1 (100866431).
* Dihydrofolate <=> Tetrahydrofolate. Tetrahydrofolate + NAD+ <=> Dihydrofolate + NADH + H+ (R00936, EC 1.5.1.3). Catalysed by dihydrofolate reductase: Dhfr (100872826).
* Dihydrofolate <=> Tetrahydrofolate. Tetrahydrofolate + NADP+ <=> Dihydrofolate + NADPH + H+ (R00939, EC 1.5.1.3). Catalysed by dihydrofolate reductase: Dhfr.
* 2-Oxo-3-hydroxy-4-phosphobutanoate <=> O-Phospho-4-hydroxy-L-threonine. O-Phospho-4-hydroxy-L-threonine + 2-Oxoglutarate <=> 2-Oxo-3-hydroxy-4-phosphobutanoate + L-Glutamate (R05085, EC 2.6.1.52). Catalysed by phosphoserine aminotransferase: 100866269.
* Pyridoxine phosphate => Pyridoxal phosphate. Pyridoxine phosphate + Oxygen <=> Hydrogen peroxide + Pyridoxal phosphate (R00278, EC 1.4.3.5). Catalysed by pyridoxamine 5'-phosphate oxidase: 100865551, 100871153.
* Thiamin monophosphate => Thiamine. Thiamin monophosphate + H2O <=> Thiamine + Orthophosphate (R02135, EC 3.1.3.1). Catalysed by alkaline phosphatase: 100864563, 100867611, 100870080.
* Thiamine => Thiamin diphosphate. ATP + Thiamine <=> AMP + Thiamin diphosphate (R00619, EC 2.7.6.2). Catalysed by thiamine pyrophosphokinase: 100868914.
* L-Valine <=> 3-Methyl-2-oxobutanoic acid. L-Valine + 2-Oxoglutarate <=> 3-Methyl-2-oxobutanoic acid + L-Glutamate (R01214, EC 2.6.1.42). Catalysed by branched-chain amino acid aminotransferase: Bcat (100865197).
* 3-Aminopropanal => beta-Alanine. 3-Aminopropanal + NAD+ + H2O <=> beta-Alanine + NADH + H+ (R00904, EC 1.2.1.3). Catalysed by aldehyde dehydrogenase (NAD+): 100864187, Aldh (100867971).
* 7,8-Dihydroneopterin 3'-triphosphate => 7,8-Dihydroneopterin. 7,8-Dihydroneopterin 3'-triphosphate + 3 H2O <=> 7,8-Dihydroneopterin + 3 Orthophosphate (R04620, EC 3.1.3.1). Catalysed by alkaline phosphatase: 100864563, 100867611, 100870080.
* Phylloquinol => Vitamin K1 epoxide. Gla protein + Vitamin K1 epoxide + H2O <=> Gla protein precursor + Phylloquinol + CO2 + Oxygen (R05144, EC 4.1.1.90). Catalysed by vitamin K-dependent gamma-carboxylase: GC (100872387).
* Vitamin K1 epoxide => Phylloquinone. Phylloquinone + Oxidized dithiothreitol + H2O <=> Vitamin K1 epoxide + Dithiothreitol (R03511, EC 1.17.4.4). Catalysed by vitamin-K-epoxide reductase (warfarin-sensitive): Vkor (100872042).
* Heme => Heme O. Heme + H2O + trans,trans-Farnesyl diphosphate <=> Heme O + Diphosphate (R07411, EC 2.5.1.141). Catalysed by heme o synthase: Cox10 (100869668).
* Heme O => Heme A. Heme O + H2O + 2 Acceptor <=> Heme A + 2 Reduced acceptor (R07412, EC 1.17.99.9). Catalysed by heme a synthase: 100867901.
* 7,8-Dihydroneopterin 3'-triphosphate => 6-Pyruvoyltetrahydropterin. 7,8-Dihydroneopterin 3'-triphosphate <=> 6-Pyruvoyltetrahydropterin + Triphosphate (R04286, EC 4.2.3.12). Catalysed by 6-pyruvoyltetrahydropterin/6-carboxytetrahydropterin synthase: purple (100869118).
* 6-Pyruvoyltetrahydropterin => Tetrahydrobiopterin. Tetrahydrobiopterin + 2 NADP+ <=> 6-Pyruvoyltetrahydropterin + 2 NADPH + 2 H+ (R08208, EC 1.1.1.153). Catalysed by sepiapterin reductase: Sptr (100871434).
* Menaquinol => 2,3-Epoxymenaquinone. 2,3-Epoxymenaquinone + Gla protein + H2O <=> Menaquinol + Gla protein precursor + CO2 + Oxygen (R09991, EC 4.1.1.90). Catalysed by vitamin K-dependent gamma-carboxylase: GC.
* 2,3-Epoxymenaquinone => Menaquinone. 2,3-Epoxymenaquinone + Dithiothreitol <=> Menaquinone + Oxidized dithiothreitol + H2O (R09992, EC 1.17.4.4). Catalysed by vitamin-K-epoxide reductase (warfarin-sensitive): Vkor.
* NAD+ => NADP+. ATP + NAD+ <=> ADP + NADP+ (R00104, EC 2.7.1.23). Catalysed by NAD+ kinase: 100866278, 100867324.
* Dihydrofolate <=> Folate. Dihydrofolate + NAD+ <=> Folate + NADH + H+ (R02235, EC 1.5.1.3). Catalysed by dihydrofolate reductase: Dhfr.
* Folate => Tetrahydrofolate. Tetrahydrofolate + 2 NAD+ <=> Folate + 2 NADH + 2 H+ (R00937, EC 1.5.1.3). Catalysed by dihydrofolate reductase: Dhfr.
* Tetrahydrofolate <=> THF-L-glutamate. ATP + Tetrahydrofolate + L-Glutamate <=> ADP + Orthophosphate + THF-L-glutamate (R00942, EC 6.3.2.17). Catalysed by folylpolyglutamate synthase: Fpgs1.
* Folate => Tetrahydrofolate. Tetrahydrofolate + 2 NADP+ <=> Folate + 2 NADPH + 2 H+ (R00940, EC 1.5.1.3). Catalysed by dihydrofolate reductase: Dhfr.
* Dihydrofolate <=> Folate. Dihydrofolate + NADP+ <=> Folate + NADPH + H+ (R02236, EC 1.5.1.3). Catalysed by dihydrofolate reductase: Dhfr.
* Enzyme N6-(dihydrolipoyl)lysine <=> Enzyme N6-(lipoyl)lysine. Enzyme N6-(dihydrolipoyl)lysine + NAD+ <=> Enzyme N6-(lipoyl)lysine + NADH + H+ (R07618, EC 1.8.1.4). Catalysed by dihydrolipoyl dehydrogenase: 100864629, 105737005.
* Pyridoxal <=> Pyridoxal phosphate. Pyridoxal phosphate + H2O <=> Pyridoxal + Orthophosphate (R00173, EC 3.1.3.74). Catalysed by pyridoxal phosphate phosphatase PHOSPHO2: 100864588.
* Pyridoxal <=> Pyridoxal phosphate. ATP + Pyridoxal <=> ADP + Pyridoxal phosphate (R00174, EC 2.7.1.35). Catalysed by pyridoxine kinase: Pdxk (100872602).
* L-Methionine => S-Adenosyl-L-methionine. Orthophosphate + Diphosphate + S-Adenosyl-L-methionine <=> ATP + L-Methionine + H2O (R00177, EC 2.5.1.6). Catalysed by S-adenosylmethionine synthetase: Sam-S (100872885).
* Nicotinate => Nicotinate D-ribonucleotide. Nicotinate D-ribonucleotide + Diphosphate + ADP + Orthophosphate <=> Nicotinate + 5-Phospho-alpha-D-ribose 1-diphosphate + ATP + H2O + H+ (R01724, EC 6.3.4.21). Catalysed by nicotinate phosphoribosyltransferase: Naprt (100868147).
* Cob(I)alamin => Cobamide coenzyme. ATP + Cob(I)alamin <=> Triphosphate + Cobamide coenzyme (R01492, EC 2.5.1.17). Catalysed by cob(I)alamin adenosyltransferase: 100870744.
* Pyridoxine <=> Pyridoxine phosphate. ATP + Pyridoxine <=> ADP + Pyridoxine phosphate (R01909, EC 2.7.1.35). Catalysed by pyridoxine kinase: Pdxk.
* Pyridoxine <=> Pyridoxine phosphate. Pyridoxine + Orthophosphate <=> Pyridoxine phosphate + H2O (R01911, EC 3.1.3.74). Catalysed by pyridoxal phosphate phosphatase PHOSPHO2: 100864588.
* Retinol <=> Retinal. Retinol + NAD+ <=> Retinal + NADH + H+ (R02124, EC 1.1.1.105). Catalysed by all-trans-retinol dehydrogenase (NAD+): 100865255, 100866597, 100868525, 100868644.
* 3-(4-Hydroxyphenyl)pyruvate => Homogentisate. 3-(4-Hydroxyphenyl)pyruvate + Oxygen <=> Homogentisate + CO2 (R02521, EC 1.13.11.27). Catalysed by 4-hydroxyphenylpyruvate dioxygenase: Hpd (100871841).
* L-Cysteine => [Enzyme]-S-sulfanylcysteine. [Enzyme]-cysteine + L-Cysteine <=> [Enzyme]-S-sulfanylcysteine + L-Alanine (R07460, EC 2.8.1.7). Catalysed by cysteine desulfurase: Nfs1 (100864591).
* Retinol <=> Retinal. Retinol + NADP+ <=> Retinal + NADPH + H+ (R08379, EC 1.1.1.300). Catalysed by retinol dehydrogenase 12: 100863107, 100868261; retinol dehydrogenase 13: 100872355.
* 7,8-Dihydrobiopterin => Tetrahydrobiopterin. Tetrahydrobiopterin + NADP+ <=> 7,8-Dihydrobiopterin + NADPH + H+ (R11765, EC 1.5.1.3). Catalysed by dihydrofolate reductase: Dhfr.
* THF-polyglutamate <=> THF-polyglutamate. ATP + THF-polyglutamate(n) + L-Glutamate <=> ADP + Orthophosphate + THF-polyglutamate(n+1) (R04241, EC 6.3.2.17). Catalysed by folylpolyglutamate synthase: Fpgs1.

The pathway described above: Biosynthesis of cofactors - Apis florea (little honeybee)
KEGG pathway aflr01240
Class: Pathway map

[Modules complete in this genome]
* Ubiquinone biosynthesis, eukaryotes, 4-hydroxybenzoate + polyprenyl-PP => ubiquinone (M00128)
* Adenine ribonucleotide biosynthesis, IMP => ADP,ATP (M00049)
* Pyrimidine ribonucleotide biosynthesis, UMP => UDP/UTP,CDP/CTP (M00052)
* C1-unit interconversion, eukaryotes (M00141)
* Glutathione biosynthesis, glutamate => glutathione (M00118)
* Coenzyme A biosynthesis, pantothenate => CoA (M00120)
* Heme biosynthesis, animals and fungi, glycine => heme (M00868)
* Lipoic acid biosynthesis, eukaryotes, octanoyl-ACP => dihydrolipoyl-H (M00882)
* Lipoic acid biosynthesis, animals and bacteria, octanoyl-ACP => dihydrolipoyl-H => dihydrolipoyl-E2 (M00883)
* Molybdenum cofactor biosynthesis, GTP => molybdenum cofactor (M00880)
